modelSCE_Hemoglobin (edkerk/pcSecYeastSpecies): Reactions with no subsystem (part 80 of 121)
Organism: Saccharomyces cerevisiae S288C
21256 reactions and 874 genes.

17808. YPL147W_ERNG_FLIII_NG_Rot2p_complex ER Glycan trimming III
   3 H2O + YPL147W_G1M9 -> 3 D-glucose + YPL147W_M9  (endoplasmic reticulum)

17809. YPL147W_ERNG_FLIV_NG_Mns1p_complex ER demanosylation I
   3 H2O + YPL147W_M9 -> 3 D-mannose + YPL147W_M8  (endoplasmic reticulum)

17810. YPL147W_M8_COPII_TransM_ERGL1B_sec_Sec12p_Sar1p_Sec23p_Sec24p_Bet1p_Bos1p_complex Pre budding complex forming for soluble proteins
   H2O + GTP + YPL147W_M8 -> H+ + phosphate + GDP + YPL147W_M8_COP_coated  (endoplasmic reticulum)

17811. YPL147W M9 ERAD misfold sec Kar2p complex
   22 H2O + 22 ATP + YPL147W_M9 -> 22 H+ + 22 phosphate + 22 ADP + YPL147W_M9_misf  (endoplasmic reticulum)

17812. YPL147W M9 ERAD2B
   YPL147W_M9_misf -> YPL147W_M9_misf_G1  (endoplasmic reticulum)

17813. YPL147W_M9_ER demanosylation_s_ERAD3A_sec_Mns1p_complex
   3 H2O + YPL147W_M9_misf_G1 -> 3 D-mannose + YPL147W_M9_misf_G2  (endoplasmic reticulum)

17814. YPL147W_M9_ERNG_FL_NG_Htm1p_Pdi1P complex ER demanosylation
   3 H2O + YPL147W_M9_misf_G2 -> 3 D-mannose + YPL147W_M9_misf_G3  (endoplasmic reticulum)

17815. YPL147W M9 GPImisfoldII
   YPL147W_M9_misf_G3 -> YPL147W_M9_misf_G4  (endoplasmic reticulum)

17816. YPL147W_M9_Survaliancecplx formation of misfoled protein_Yos9p_Hrd3p_Hrd1p_Usa1p_Der1p
   YPL147W_M9_misf_G4 -> YPL147W_M9_misf_G5  (endoplasmic reticulum)

17817. YPL147W M9 cycle accumulation
   YPL147W_M9_misf -> YPL147W_M9_misf2  (endoplasmic reticulum)

17818. YPL147W M9 cycle accumulation sec acc kar2p complex
   220 H2O + 220 ATP + YPL147W_M9_misf2 -> 220 H+ + 220 phosphate + 220 ADP + YPL147W_M9_misfolding_acc  (endoplasmic reticulum)

17819. YPL160W folding into c
   YPL160W_peptide -> YPL160W_folding  (cytoplasm)

17820. YPL160W Misfolding
   YPL160W_folding -> YPL160W_misfolding  (cytoplasm)

17821. YPL160W Misfolding
   YPL160W_misfolding -> YPL160W_subunit  (cytoplasm)

17822. r_YPL160W_subunit_degradation
   1417 H2O + 1417 ATP + YPL160W_subunit -> 1417 H+ + 1417 phosphate + 99 L-glutamate + 28 L-methionine + 97 L-alanine + 37 L-glutamine + 1417 ADP + 64 L-aspartate + 60 L-glycine + 41 L-arginine + 39 L-asparagine + 56 L-serine + 13 L-cysteine + 20 L-histidine + 74 L-isoleucine + 52 L-proline + 57 L-threonine + 13 L-tryptophan + 52 L-tyrosine + 77 L-leucine + 100 L-lysine + 59 L-phenylalanine + 53 L-valine  (cytoplasm)

17823. YPL175W_Post_translation_PSTB_sec_Sgt2_Get4_Get5_complex
   YPL175W_peptide -> YPL175W_translocate_1  (cytoplasm)

17824. YPL175W_Post_translation_PSTB_sec_Get3_complex
   H2O + ATP + YPL175W_translocate_1 -> H+ + phosphate + ADP + YPL175W_translocate_2  (cytoplasm)

17825. YPL189W signal peptide recognition
   YPL189W_peptide -> YPL189W_translocate_1  (cytoplasm)

17826. YPL189W signal peptide recognition
   YPL189W_translocate_1 -> YPL189W_translocate_2  (cytoplasm)

17827. Biding of YPL189W-SRPC-SRC to the translocator SEC61C SRCPC and SRC dissociation
   2 H2O + 2 GTP + YPL189W_translocate_2 -> H+ + 2 phosphate + 2 GDP + YPL189W_translocate_3  (cytoplasm)

17828. Biding of YPL189W-SRPC-SRC to the translocator SEC61C alternative SRCPC and SRC dissociation
   2 H2O + 2 GTP + YPL189W_translocate_2 -> H+ + 2 phosphate + 2 GDP + YPL189W_translocate_3  (cytoplasm)

17829. YPL214C folding into c
   YPL214C_peptide -> YPL214C_folding  (cytoplasm)

17830. YPL214C Misfolding
   YPL214C_folding -> YPL214C_misfolding  (cytoplasm)

17831. YPL214C Misfolding
   YPL214C_misfolding -> YPL214C_subunit  (cytoplasm)

17832. r_YPL214C_subunit_degradation
   702 H2O + 702 ATP + YPL214C_subunit -> 702 H+ + 702 phosphate + 29 L-glutamate + 13 L-methionine + 42 L-alanine + 17 L-glutamine + 702 ADP + 28 L-aspartate + 44 L-glycine + 16 L-arginine + 27 L-asparagine + 41 L-serine + 15 L-cysteine + 7 L-histidine + 38 L-isoleucine + 25 L-proline + 39 L-threonine + 4 L-tryptophan + 12 L-tyrosine + 51 L-leucine + 34 L-lysine + 17 L-phenylalanine + 42 L-valine  (cytoplasm)

17833. YPL221W signal peptide recognition
   YPL221W_peptide -> YPL221W_translocate_1  (cytoplasm)

17834. YPL221W signal peptide recognition
   YPL221W_translocate_1 -> YPL221W_translocate_2  (cytoplasm)

17835. Biding of YPL221W-SRPC-SRC to the translocator SEC61C SRCPC and SRC dissociation
   2 H2O + 2 GTP + YPL221W_translocate_2 -> H+ + 2 phosphate + 2 GDP + YPL221W_translocate_3  (cytoplasm)

17836. Biding of YPL221W-SRPC-SRC to the translocator SEC61C alternative SRCPC and SRC dissociation
   2 H2O + 2 GTP + YPL221W_translocate_2 -> H+ + 2 phosphate + 2 GDP + YPL221W_translocate_3  (cytoplasm)

17837. YPL221W_ERNG_NG_OSTC_complex ER N-glycosylation
   2 Glucose(3)Mannose(9)GlucoseNAc(2)-PP-dolichol + YPL221W -> 2 dolichyl phosphate + YPL221W_G3M9  (endoplasmic reticulum)

17838. YPL221W_ERNG_FLI_NG_Cwh41p_complex ER Glycan trimming I
   2 H2O + YPL221W_G3M9 -> 2 D-glucose + YPL221W_G2M9  (endoplasmic reticulum)

17839. YPL221W_ERNG_FLII_NG_Rot2p_complex ER Glycan trimming II
   2 H2O + YPL221W_G2M9 -> 2 D-glucose + YPL221W_G1M9  (endoplasmic reticulum)

17840. YPL221W_ERNG_FLIII_NG_Rot2p_complex ER Glycan trimming III
   2 H2O + YPL221W_G1M9 -> 2 D-glucose + YPL221W_M9  (endoplasmic reticulum)

17841. YPL221W_ERNG_FLIV_NG_Mns1p_complex ER demanosylation I
   2 H2O + YPL221W_M9 -> 2 D-mannose + YPL221W_M8  (endoplasmic reticulum)

17842. YPL221W_M8_COPII_TransM_ERGL1B_sec_Sec12p_Sar1p_Sec23p_Sec24p_Bet1p_Bos1p_complex Pre budding complex forming for soluble proteins
   H2O + GTP + YPL221W_M8 -> H+ + phosphate + GDP + YPL221W_M8_COP_coated  (endoplasmic reticulum)

17843. YPL221W M9 ERAD misfold sec Kar2p complex
   20 H2O + 20 ATP + YPL221W_M9 -> 20 H+ + 20 phosphate + 20 ADP + YPL221W_M9_misf  (endoplasmic reticulum)

17844. YPL221W M9 ERAD2B
   YPL221W_M9_misf -> YPL221W_M9_misf_G1  (endoplasmic reticulum)

17845. YPL221W_M9_ER demanosylation_s_ERAD3A_sec_Mns1p_complex
   2 H2O + YPL221W_M9_misf_G1 -> 2 D-mannose + YPL221W_M9_misf_G2  (endoplasmic reticulum)

17846. YPL221W_M9_ERNG_FL_NG_Htm1p_Pdi1P complex ER demanosylation
   2 H2O + YPL221W_M9_misf_G2 -> 2 D-mannose + YPL221W_M9_misf_G3  (endoplasmic reticulum)

17847. YPL221W M9 GPImisfoldII
   YPL221W_M9_misf_G3 -> YPL221W_M9_misf_G4  (endoplasmic reticulum)

17848. YPL221W M9 sec Cue1p Ubc6p Ubc7p Hrd1p Hrd3p Der1p complex
   YPL221W_M9_misf_G4 -> YPL221W_M9_misf_G5  (endoplasmic reticulum)

17849. YPL221W M9 ERADM2 sec Cue1p Ubc6p Ubc7p Doa10p complex
   YPL221W_M9_misf_G4 -> YPL221W_M9_misf_G5  (endoplasmic reticulum)

17850. YPL221W M9 cycle accumulation
   YPL221W_M9_misf -> YPL221W_M9_misf2  (endoplasmic reticulum)

17851. YPL221W M9 cycle accumulation sec acc kar2p complex
   200 H2O + 200 ATP + YPL221W_M9_misf2 -> 200 H+ + 200 phosphate + 200 ADP + YPL221W_M9_misfolding_acc  (endoplasmic reticulum)

17852. YPL227C signal peptide recognition
   YPL227C_peptide -> YPL227C_translocate_1  (cytoplasm)

17853. YPL227C signal peptide recognition
   YPL227C_translocate_1 -> YPL227C_translocate_2  (cytoplasm)

17854. Biding of YPL227C-SRPC-SRC to the translocator SEC61C SRCPC and SRC dissociation
   2 H2O + 2 GTP + YPL227C_translocate_2 -> H+ + 2 phosphate + 2 GDP + YPL227C_translocate_3  (cytoplasm)

17855. Biding of YPL227C-SRPC-SRC to the translocator SEC61C alternative SRCPC and SRC dissociation
   2 H2O + 2 GTP + YPL227C_translocate_2 -> H+ + 2 phosphate + 2 GDP + YPL227C_translocate_3  (cytoplasm)

17856. YPL227C_ERNG_NG_OSTC_complex ER N-glycosylation
   2 Glucose(3)Mannose(9)GlucoseNAc(2)-PP-dolichol + YPL227C -> 2 dolichyl phosphate + YPL227C_G3M9  (endoplasmic reticulum)

17857. YPL227C_ERNG_FLI_NG_Cwh41p_complex ER Glycan trimming I
   2 H2O + YPL227C_G3M9 -> 2 D-glucose + YPL227C_G2M9  (endoplasmic reticulum)

17858. YPL227C_ERNG_FLII_NG_Rot2p_complex ER Glycan trimming II
   2 H2O + YPL227C_G2M9 -> 2 D-glucose + YPL227C_G1M9  (endoplasmic reticulum)

17859. YPL227C_ERNG_FLIII_NG_Rot2p_complex ER Glycan trimming III
   2 H2O + YPL227C_G1M9 -> 2 D-glucose + YPL227C_M9  (endoplasmic reticulum)

17860. YPL227C_ERNG_FLIV_NG_Mns1p_complex ER demanosylation I
   2 H2O + YPL227C_M9 -> 2 D-mannose + YPL227C_M8  (endoplasmic reticulum)

17861. YPL227C_M8_COPII_TransM_ERGL1B_sec_Sec12p_Sar1p_Sec23p_Sec24p_Bet1p_Bos1p_complex Pre budding complex forming for soluble proteins
   H2O + GTP + YPL227C_M8 -> H+ + phosphate + GDP + YPL227C_M8_COP_coated  (endoplasmic reticulum)

17862. YPL227C M9 ERAD misfold sec Kar2p complex
   8 H2O + 8 ATP + YPL227C_M9 -> 8 H+ + 8 phosphate + 8 ADP + YPL227C_M9_misf  (endoplasmic reticulum)

17863. YPL227C M9 ERAD2B
   YPL227C_M9_misf -> YPL227C_M9_misf_G1  (endoplasmic reticulum)

17864. YPL227C_M9_ER demanosylation_s_ERAD3A_sec_Mns1p_complex
   2 H2O + YPL227C_M9_misf_G1 -> 2 D-mannose + YPL227C_M9_misf_G2  (endoplasmic reticulum)

17865. YPL227C_M9_ERNG_FL_NG_Htm1p_Pdi1P complex ER demanosylation
   2 H2O + YPL227C_M9_misf_G2 -> 2 D-mannose + YPL227C_M9_misf_G3  (endoplasmic reticulum)

17866. YPL227C M9 GPImisfoldII
   YPL227C_M9_misf_G3 -> YPL227C_M9_misf_G4  (endoplasmic reticulum)

17867. YPL227C M9 sec Cue1p Ubc6p Ubc7p Hrd1p Hrd3p Der1p complex
   YPL227C_M9_misf_G4 -> YPL227C_M9_misf_G5  (endoplasmic reticulum)

17868. YPL227C M9 ERADM2 sec Cue1p Ubc6p Ubc7p Doa10p complex
   YPL227C_M9_misf_G4 -> YPL227C_M9_misf_G5  (endoplasmic reticulum)

17869. YPL227C M9 cycle accumulation
   YPL227C_M9_misf -> YPL227C_M9_misf2  (endoplasmic reticulum)

17870. YPL227C M9 cycle accumulation sec acc kar2p complex
   80 H2O + 80 ATP + YPL227C_M9_misf2 -> 80 H+ + 80 phosphate + 80 ADP + YPL227C_M9_misfolding_acc  (endoplasmic reticulum)

17871. YPL231W folding into c
   YPL231W_peptide -> YPL231W_folding  (cytoplasm)

17872. YPL231W Misfolding
   YPL231W_folding -> YPL231W_misfolding  (cytoplasm)

17873. YPL231W Misfolding
   YPL231W_misfolding -> YPL231W_subunit  (cytoplasm)

17874. r_YPL231W_subunit_degradation
   2453 H2O + 2453 ATP + YPL231W_subunit -> 2453 H+ + 2453 phosphate + 163 L-glutamate + 45 L-methionine + 182 L-alanine + 73 L-glutamine + 2453 ADP + 95 L-aspartate + 139 L-glycine + 66 L-arginine + 74 L-asparagine + 139 L-serine + 10 L-cysteine + 30 L-histidine + 114 L-isoleucine + 80 L-proline + 107 L-threonine + 19 L-tryptophan + 56 L-tyrosine + 157 L-leucine + 143 L-lysine + 68 L-phenylalanine + 128 L-valine  (cytoplasm)

17875. YPL234C signal peptide recognition
   YPL234C_peptide -> YPL234C_translocate_1  (cytoplasm)

17876. YPL234C signal peptide recognition
   YPL234C_translocate_1 -> YPL234C_translocate_2  (cytoplasm)

17877. Biding of YPL234C-SRPC-SRC to the translocator SEC61C SRCPC and SRC dissociation
   2 H2O + 2 GTP + YPL234C_translocate_2 -> H+ + 2 phosphate + 2 GDP + YPL234C_translocate_3  (cytoplasm)

17878. Biding of YPL234C-SRPC-SRC to the translocator SEC61C alternative SRCPC and SRC dissociation
   2 H2O + 2 GTP + YPL234C_translocate_2 -> H+ + 2 phosphate + 2 GDP + YPL234C_translocate_3  (cytoplasm)

17879. YPL244C signal peptide recognition
   YPL244C_peptide -> YPL244C_translocate_1  (cytoplasm)

17880. YPL244C signal peptide recognition
   YPL244C_translocate_1 -> YPL244C_translocate_2  (cytoplasm)

17881. Biding of YPL244C-SRPC-SRC to the translocator SEC61C SRCPC and SRC dissociation
   2 H2O + 2 GTP + YPL244C_translocate_2 -> H+ + 2 phosphate + 2 GDP + YPL244C_translocate_3  (cytoplasm)

17882. Biding of YPL244C-SRPC-SRC to the translocator SEC61C alternative SRCPC and SRC dissociation
   2 H2O + 2 GTP + YPL244C_translocate_2 -> H+ + 2 phosphate + 2 GDP + YPL244C_translocate_3  (cytoplasm)

17883. YPL244C_ERNG_NG_OSTC_complex ER N-glycosylation
   Glucose(3)Mannose(9)GlucoseNAc(2)-PP-dolichol + YPL244C -> dolichyl phosphate + YPL244C_G3M9  (endoplasmic reticulum)

17884. YPL244C_ERNG_FLI_NG_Cwh41p_complex ER Glycan trimming I
   H2O + YPL244C_G3M9 -> D-glucose + YPL244C_G2M9  (endoplasmic reticulum)

17885. YPL244C_ERNG_FLII_NG_Rot2p_complex ER Glycan trimming II
   H2O + YPL244C_G2M9 -> D-glucose + YPL244C_G1M9  (endoplasmic reticulum)

17886. YPL244C_ERNG_FLIII_NG_Rot2p_complex ER Glycan trimming III
   H2O + YPL244C_G1M9 -> D-glucose + YPL244C_M9  (endoplasmic reticulum)

17887. YPL244C_ERNG_FLIV_NG_Mns1p_complex ER demanosylation I
   H2O + YPL244C_M9 -> D-mannose + YPL244C_M8  (endoplasmic reticulum)

17888. YPL244C_M8_COPII_TransM_ERGL1B_sec_Sec12p_Sar1p_Sec23p_Sec24p_Bet1p_Bos1p_complex Pre budding complex forming for soluble proteins
   H2O + GTP + YPL244C_M8 -> H+ + phosphate + GDP + YPL244C_M8_COP_coated  (endoplasmic reticulum)

17889. YPL244C M9 ERAD misfold sec Kar2p complex
   9 H2O + 9 ATP + YPL244C_M9 -> 9 H+ + 9 phosphate + 9 ADP + YPL244C_M9_misf  (endoplasmic reticulum)

17890. YPL244C M9 ERAD2B
   YPL244C_M9_misf -> YPL244C_M9_misf_G1  (endoplasmic reticulum)

17891. YPL244C_M9_ER demanosylation_s_ERAD3A_sec_Mns1p_complex
   H2O + YPL244C_M9_misf_G1 -> D-mannose + YPL244C_M9_misf_G2  (endoplasmic reticulum)

17892. YPL244C_M9_ERNG_FL_NG_Htm1p_Pdi1P complex ER demanosylation
   H2O + YPL244C_M9_misf_G2 -> D-mannose + YPL244C_M9_misf_G3  (endoplasmic reticulum)

17893. YPL244C M9 GPImisfoldII
   YPL244C_M9_misf_G3 -> YPL244C_M9_misf_G4  (endoplasmic reticulum)

17894. YPL244C M9 sec Cue1p Ubc6p Ubc7p Hrd1p Hrd3p Der1p complex
   YPL244C_M9_misf_G4 -> YPL244C_M9_misf_G5  (endoplasmic reticulum)

17895. YPL244C M9 ERADM2 sec Cue1p Ubc6p Ubc7p Doa10p complex
   YPL244C_M9_misf_G4 -> YPL244C_M9_misf_G5  (endoplasmic reticulum)

17896. YPL244C M9 cycle accumulation
   YPL244C_M9_misf -> YPL244C_M9_misf2  (endoplasmic reticulum)

17897. YPL244C M9 cycle accumulation sec acc kar2p complex
   90 H2O + 90 ATP + YPL244C_M9_misf2 -> 90 H+ + 90 phosphate + 90 ADP + YPL244C_M9_misfolding_acc  (endoplasmic reticulum)

17898. YPL258C folding into c
   YPL258C_peptide -> YPL258C_folding  (cytoplasm)

17899. YPL258C Misfolding
   YPL258C_folding -> YPL258C_misfolding  (cytoplasm)

17900. YPL258C Misfolding
   YPL258C_misfolding -> YPL258C_subunit  (cytoplasm)

17901. r_YPL258C_subunit_degradation
   716 H2O + 716 ATP + YPL258C_subunit -> 716 H+ + 716 phosphate + 43 L-glutamate + 8 L-methionine + 43 L-alanine + 13 L-glutamine + 716 ADP + 27 L-aspartate + 32 L-glycine + 18 L-arginine + 27 L-asparagine + 31 L-serine + 17 L-cysteine + 14 L-histidine + 38 L-isoleucine + 27 L-proline + 35 L-threonine + 6 L-tryptophan + 25 L-tyrosine + 53 L-leucine + 39 L-lysine + 15 L-phenylalanine + 41 L-valine  (cytoplasm)

17902. YPL262W folding into c
   YPL262W_peptide -> YPL262W_folding  (cytoplasm)

17903. YPL262W Misfolding
   YPL262W_folding -> YPL262W_misfolding  (cytoplasm)

17904. YPL262W Misfolding
   YPL262W_misfolding -> YPL262W_subunit  (cytoplasm)

17905. r_YPL262W_subunit_degradation
   634 H2O + 634 ATP + YPL262W_subunit -> 634 H+ + 634 phosphate + 31 L-glutamate + 12 L-methionine + 44 L-alanine + 26 L-glutamine + 634 ADP + 15 L-aspartate + 37 L-glycine + 15 L-arginine + 31 L-asparagine + 34 L-serine + 8 L-cysteine + 15 L-histidine + 30 L-isoleucine + 21 L-proline + 28 L-threonine + 2 L-tryptophan + 7 L-tyrosine + 45 L-leucine + 35 L-lysine + 22 L-phenylalanine + 31 L-valine  (cytoplasm)

17906. YPL265W_Post_translation_PSTA_sec_RAC_complex
   YPL265W_peptide -> YPL265W_translocate_1  (cytoplasm)

17907. YPL265W_Post_translation_PSTA_sec_Ssa1_Ydj1_Snl1_complex
   H2O + ATP + YPL265W_translocate_1 -> H+ + phosphate + ADP + YPL265W_translocate_2  (cytoplasm)

17908. YPL265W_Post_translation_PSTA_sec_SEC61SEC63C_complex
   YPL265W_translocate_2 -> YPL265W_translocate_3  (cytoplasm)

17909. YPL273W folding into c
   YPL273W_peptide -> YPL273W_folding  (cytoplasm)

17910. YPL273W Misfolding
   YPL273W_folding -> YPL273W_misfolding  (cytoplasm)

17911. YPL273W Misfolding
   YPL273W_misfolding -> YPL273W_subunit  (cytoplasm)

17912. r_YPL273W_subunit_degradation
   422 H2O + 422 ATP + YPL273W_subunit -> 422 H+ + 422 phosphate + 23 L-glutamate + 6 L-methionine + 16 L-alanine + 10 L-glutamine + 422 ADP + 19 L-aspartate + 21 L-glycine + 11 L-arginine + 24 L-asparagine + 26 L-serine + 6 L-cysteine + 5 L-histidine + 29 L-isoleucine + 16 L-proline + 16 L-threonine + 6 L-tryptophan + 12 L-tyrosine + 29 L-leucine + 21 L-lysine + 15 L-phenylalanine + 15 L-valine  (cytoplasm)

17913. YPL274W_Post_translation_PSTA_sec_RAC_complex
   YPL274W_peptide -> YPL274W_translocate_1  (cytoplasm)

17914. YPL274W_Post_translation_PSTA_sec_Ssa1_Ydj1_Snl1_complex
   H2O + ATP + YPL274W_translocate_1 -> H+ + phosphate + ADP + YPL274W_translocate_2  (cytoplasm)

17915. YPL274W_Post_translation_PSTA_sec_SEC61SEC63C_complex
   YPL274W_translocate_2 -> YPL274W_translocate_3  (cytoplasm)

17916. YPL274W_ERNG_NG_OSTC_complex ER N-glycosylation
   2 Glucose(3)Mannose(9)GlucoseNAc(2)-PP-dolichol + YPL274W -> 2 dolichyl phosphate + YPL274W_G3M9  (endoplasmic reticulum)

17917. YPL274W_ERNG_FLI_NG_Cwh41p_complex ER Glycan trimming I
   2 H2O + YPL274W_G3M9 -> 2 D-glucose + YPL274W_G2M9  (endoplasmic reticulum)

17918. YPL274W_ERNG_FLII_NG_Rot2p_complex ER Glycan trimming II
   2 H2O + YPL274W_G2M9 -> 2 D-glucose + YPL274W_G1M9  (endoplasmic reticulum)

17919. YPL274W_ERNG_FLIII_NG_Rot2p_complex ER Glycan trimming III
   2 H2O + YPL274W_G1M9 -> 2 D-glucose + YPL274W_M9  (endoplasmic reticulum)

17920. YPL274W_ERNG_FLIV_NG_Mns1p_complex ER demanosylation I
   2 H2O + YPL274W_M9 -> 2 D-mannose + YPL274W_M8  (endoplasmic reticulum)

17921. YPL274W_M8_COPII_TransM_ERGL1B_sec_Sec12p_Sar1p_Sec23p_Sec24p_Bet1p_Bos1p_complex Pre budding complex forming for soluble proteins
   H2O + GTP + YPL274W_M8 -> H+ + phosphate + GDP + YPL274W_M8_COP_coated  (endoplasmic reticulum)

17922. YPL274W M9 ERAD misfold sec Kar2p complex
   15 H2O + 15 ATP + YPL274W_M9 -> 15 H+ + 15 phosphate + 15 ADP + YPL274W_M9_misf  (endoplasmic reticulum)

17923. YPL274W M9 ERAD2B
   YPL274W_M9_misf -> YPL274W_M9_misf_G1  (endoplasmic reticulum)

17924. YPL274W_M9_ER demanosylation_s_ERAD3A_sec_Mns1p_complex
   2 H2O + YPL274W_M9_misf_G1 -> 2 D-mannose + YPL274W_M9_misf_G2  (endoplasmic reticulum)

17925. YPL274W_M9_ERNG_FL_NG_Htm1p_Pdi1P complex ER demanosylation
   2 H2O + YPL274W_M9_misf_G2 -> 2 D-mannose + YPL274W_M9_misf_G3  (endoplasmic reticulum)

17926. YPL274W M9 GPImisfoldII
   YPL274W_M9_misf_G3 -> YPL274W_M9_misf_G4  (endoplasmic reticulum)

17927. YPL274W_M9_Survaliancecplx formation of misfoled protein_Yos9p_Hrd3p_Hrd1p_Usa1p_Der1p
   YPL274W_M9_misf_G4 -> YPL274W_M9_misf_G5  (endoplasmic reticulum)

17928. YPL274W M9 cycle accumulation
   YPL274W_M9_misf -> YPL274W_M9_misf2  (endoplasmic reticulum)

17929. YPL274W M9 cycle accumulation sec acc kar2p complex
   150 H2O + 150 ATP + YPL274W_M9_misf2 -> 150 H+ + 150 phosphate + 150 ADP + YPL274W_M9_misfolding_acc  (endoplasmic reticulum)

17930. YPL280W folding into c
   YPL280W_peptide -> YPL280W_folding  (cytoplasm)

17931. YPL280W Misfolding
   YPL280W_folding -> YPL280W_misfolding  (cytoplasm)

17932. YPL280W Misfolding
   YPL280W_misfolding -> YPL280W_subunit  (cytoplasm)

17933. r_YPL280W_subunit_degradation
   308 H2O + 308 ATP + YPL280W_subunit -> 308 H+ + 308 phosphate + 12 L-glutamate + 3 L-methionine + 23 L-alanine + L-glutamine + 308 ADP + 15 L-aspartate + 22 L-glycine + 8 L-arginine + 12 L-asparagine + 15 L-serine + L-cysteine + 6 L-histidine + 19 L-isoleucine + 9 L-proline + 16 L-threonine + 2 L-tryptophan + 10 L-tyrosine + 18 L-leucine + 19 L-lysine + 15 L-phenylalanine + 12 L-valine  (cytoplasm)

17934. YPL281C folding into c
   YPL281C_peptide -> YPL281C_folding  (cytoplasm)

17935. YPL281C Misfolding
   YPL281C_folding -> YPL281C_misfolding  (cytoplasm)

17936. YPL281C Misfolding
   YPL281C_misfolding -> YPL281C_subunit  (cytoplasm)

17937. r_YPL281C_subunit_degradation
   568 H2O + 568 ATP + YPL281C_subunit -> 568 H+ + 568 phosphate + 32 L-glutamate + 9 L-methionine + 46 L-alanine + 11 L-glutamine + 568 ADP + 26 L-aspartate + 38 L-glycine + 17 L-arginine + 21 L-asparagine + 32 L-serine + 7 L-cysteine + 10 L-histidine + 33 L-isoleucine + 16 L-proline + 19 L-threonine + 5 L-tryptophan + 14 L-tyrosine + 37 L-leucine + 25 L-lysine + 12 L-phenylalanine + 28 L-valine  (cytoplasm)

17938. YPR002W folding into c
   YPR002W_peptide -> YPR002W_folding  (cytoplasm)

17939. YPR002W Misfolding
   YPR002W_folding -> YPR002W_misfolding  (cytoplasm)

17940. YPR002W Misfolding
   YPR002W_misfolding -> YPR002W_subunit  (cytoplasm)

17941. r_YPR002W_subunit_degradation
   670 H2O + 670 ATP + YPR002W_subunit -> 670 H+ + 670 phosphate + 23 L-glutamate + 13 L-methionine + 46 L-alanine + 19 L-glutamine + 670 ADP + 31 L-aspartate + 30 L-glycine + 22 L-arginine + 27 L-asparagine + 29 L-serine + 6 L-cysteine + 14 L-histidine + 35 L-isoleucine + 20 L-proline + 28 L-threonine + 5 L-tryptophan + 17 L-tyrosine + 51 L-leucine + 44 L-lysine + 22 L-phenylalanine + 35 L-valine  (cytoplasm)

17942. YPR003C_Post_translation_PSTA_sec_RAC_complex
   YPR003C_peptide -> YPR003C_translocate_1  (cytoplasm)

17943. YPR003C_Post_translation_PSTA_sec_Ssa1_Ydj1_Snl1_complex
   H2O + ATP + YPR003C_translocate_1 -> H+ + phosphate + ADP + YPR003C_translocate_2  (cytoplasm)

17944. YPR003C_Post_translation_PSTA_sec_SEC61SEC63C_complex
   YPR003C_translocate_2 -> YPR003C_translocate_3  (cytoplasm)

17945. YPR026W signal peptide recognition
   YPR026W_peptide -> YPR026W_translocate_1  (cytoplasm)

17946. YPR026W signal peptide recognition
   YPR026W_translocate_1 -> YPR026W_translocate_2  (cytoplasm)

17947. Biding of YPR026W-SRPC-SRC to the translocator SEC61C SRCPC and SRC dissociation
   2 H2O + 2 GTP + YPR026W_translocate_2 -> H+ + 2 phosphate + 2 GDP + YPR026W_translocate_3  (cytoplasm)

17948. Biding of YPR026W-SRPC-SRC to the translocator SEC61C alternative SRCPC and SRC dissociation
   2 H2O + 2 GTP + YPR026W_translocate_2 -> H+ + 2 phosphate + 2 GDP + YPR026W_translocate_3  (cytoplasm)

17949. YPR026W_ERNG_NG_OSTC_complex ER N-glycosylation
   28 Glucose(3)Mannose(9)GlucoseNAc(2)-PP-dolichol + YPR026W -> 28 dolichyl phosphate + YPR026W_G3M9  (endoplasmic reticulum)

17950. YPR026W_ERNG_FLI_NG_Cwh41p_complex ER Glycan trimming I
   28 H2O + YPR026W_G3M9 -> 28 D-glucose + YPR026W_G2M9  (endoplasmic reticulum)

17951. YPR026W_ERNG_FLII_NG_Rot2p_complex ER Glycan trimming II
   28 H2O + YPR026W_G2M9 -> 28 D-glucose + YPR026W_G1M9  (endoplasmic reticulum)

17952. YPR026W_ERNG_FLIII_NG_Rot2p_complex ER Glycan trimming III
   28 H2O + YPR026W_G1M9 -> 28 D-glucose + YPR026W_M9  (endoplasmic reticulum)

17953. YPR026W_ERNG_FLIV_NG_Mns1p_complex ER demanosylation I
   28 H2O + YPR026W_M9 -> 28 D-mannose + YPR026W_M8  (endoplasmic reticulum)

17954. YPR026W_M8_s_COPII_normal_ERGL1A_sec_Sec12p_Sar1p_Sec23p_Sec24p_Erv29p_Bet1p_Bos1p_complex Pre budding complex forming for soluble proteins
   H2O + GTP + YPR026W_M8 -> H+ + phosphate + GDP + YPR026W_M8_COP_coated  (endoplasmic reticulum)

17955. YPR026W M9 ERAD misfold sec Kar2p complex
   30 H2O + 30 ATP + YPR026W_M9 -> 30 H+ + 30 phosphate + 30 ADP + YPR026W_M9_misf  (endoplasmic reticulum)

17956. YPR026W M9 ERAD2B
   YPR026W_M9_misf -> YPR026W_M9_misf_G1  (endoplasmic reticulum)

17957. YPR026W_M9_ER demanosylation_s_ERAD3A_sec_Mns1p_complex
   28 H2O + YPR026W_M9_misf_G1 -> 28 D-mannose + YPR026W_M9_misf_G2  (endoplasmic reticulum)

17958. YPR026W_M9_ERNG_FL_NG_Htm1p_Pdi1P complex ER demanosylation
   28 H2O + YPR026W_M9_misf_G2 -> 28 D-mannose + YPR026W_M9_misf_G3  (endoplasmic reticulum)

17959. YPR026W M9 GPImisfoldII
   YPR026W_M9_misf_G3 -> YPR026W_M9_misf_G4  (endoplasmic reticulum)

17960. YPR026W_M9_Survaliancecplx formation of misfoled protein_Yos9p_Hrd3p_Hrd1p_Usa1p_Der1p
   YPR026W_M9_misf_G4 -> YPR026W_M9_misf_G5  (endoplasmic reticulum)

17961. YPR026W M9 cycle accumulation
   YPR026W_M9_misf -> YPR026W_M9_misf2  (endoplasmic reticulum)

17962. YPR026W M9 cycle accumulation sec acc kar2p complex
   300 H2O + 300 ATP + YPR026W_M9_misf2 -> 300 H+ + 300 phosphate + 300 ADP + YPR026W_M9_misfolding_acc  (endoplasmic reticulum)

17963. YPR033C folding into c
   YPR033C_peptide -> YPR033C_folding  (cytoplasm)

17964. YPR033C Misfolding
   YPR033C_folding -> YPR033C_misfolding  (cytoplasm)

17965. YPR033C Misfolding
   YPR033C_misfolding -> YPR033C_subunit  (cytoplasm)

17966. r_YPR033C_subunit_degradation
   709 H2O + 709 ATP + YPR033C_subunit -> 709 H+ + 709 phosphate + 40 L-glutamate + 13 L-methionine + 52 L-alanine + 16 L-glutamine + 709 ADP + 35 L-aspartate + 40 L-glycine + 22 L-arginine + 16 L-asparagine + 46 L-serine + 5 L-cysteine + 6 L-histidine + 39 L-isoleucine + 15 L-proline + 28 L-threonine + 4 L-tryptophan + 17 L-tyrosine + 44 L-leucine + 54 L-lysine + 20 L-phenylalanine + 35 L-valine  (cytoplasm)

17967. YPR035W folding into c
   YPR035W_peptide -> YPR035W_folding  (cytoplasm)

17968. YPR035W Misfolding
   YPR035W_folding -> YPR035W_misfolding  (cytoplasm)

17969. YPR035W Misfolding
   YPR035W_misfolding -> YPR035W_subunit  (cytoplasm)

17970. r_YPR035W_subunit_degradation
   481 H2O + 481 ATP + YPR035W_subunit -> 481 H+ + 481 phosphate + 27 L-glutamate + 13 L-methionine + 30 L-alanine + 12 L-glutamine + 481 ADP + 23 L-aspartate + 35 L-glycine + 22 L-arginine + 15 L-asparagine + 21 L-serine + 7 L-cysteine + 11 L-histidine + 24 L-isoleucine + 18 L-proline + 16 L-threonine + 7 L-tryptophan + 21 L-tyrosine + 20 L-leucine + 21 L-lysine + 13 L-phenylalanine + 15 L-valine  (cytoplasm)

17971. YPR036W_Post_translation_PSTA_sec_RAC_complex
   YPR036W_peptide -> YPR036W_translocate_1  (cytoplasm)

17972. YPR036W_Post_translation_PSTA_sec_Ssa1_Ydj1_Snl1_complex
   H2O + ATP + YPR036W_translocate_1 -> H+ + phosphate + ADP + YPR036W_translocate_2  (cytoplasm)

17973. YPR036W_Post_translation_PSTA_sec_SEC61SEC63C_complex
   YPR036W_translocate_2 -> YPR036W_translocate_3  (cytoplasm)

17974. YPR074C folding into c
   YPR074C_peptide -> YPR074C_folding  (cytoplasm)

17975. YPR074C Misfolding
   YPR074C_folding -> YPR074C_misfolding  (cytoplasm)

17976. YPR074C Misfolding
   YPR074C_misfolding -> YPR074C_subunit  (cytoplasm)

17977. r_YPR074C_subunit_degradation
   884 H2O + 884 ATP + YPR074C_subunit -> 884 H+ + 884 phosphate + 35 L-glutamate + 12 L-methionine + 68 L-alanine + 23 L-glutamine + 884 ADP + 34 L-aspartate + 58 L-glycine + 22 L-arginine + 31 L-asparagine + 57 L-serine + 2 L-cysteine + 17 L-histidine + 36 L-isoleucine + 38 L-proline + 37 L-threonine + 9 L-tryptophan + 26 L-tyrosine + 63 L-leucine + 43 L-lysine + 28 L-phenylalanine + 42 L-valine  (cytoplasm)

17978. YPR081C folding into c
   YPR081C_peptide -> YPR081C_folding  (cytoplasm)

17979. YPR081C Misfolding
   YPR081C_folding -> YPR081C_misfolding  (cytoplasm)

17980. YPR081C Misfolding
   YPR081C_misfolding -> YPR081C_subunit  (cytoplasm)

17981. r_YPR081C_subunit_degradation
   803 H2O + 803 ATP + YPR081C_subunit -> 803 H+ + 803 phosphate + 46 L-glutamate + 19 L-methionine + 21 L-alanine + 25 L-glutamine + 803 ADP + 36 L-aspartate + 37 L-glycine + 36 L-arginine + 34 L-asparagine + 40 L-serine + 8 L-cysteine + 13 L-histidine + 44 L-isoleucine + 25 L-proline + 38 L-threonine + 6 L-tryptophan + 13 L-tyrosine + 58 L-leucine + 46 L-lysine + 39 L-phenylalanine + 35 L-valine  (cytoplasm)

17982. YPR118W folding into c
   YPR118W_peptide -> YPR118W_folding  (cytoplasm)

17983. YPR118W Misfolding
   YPR118W_folding -> YPR118W_misfolding  (cytoplasm)

17984. YPR118W Misfolding
   YPR118W_misfolding -> YPR118W_subunit  (cytoplasm)

17985. r_YPR118W_subunit_degradation
   534 H2O + 534 ATP + YPR118W_subunit -> 534 H+ + 534 phosphate + 26 L-glutamate + 6 L-methionine + 24 L-alanine + 8 L-glutamine + 534 ADP + 27 L-aspartate + 27 L-glycine + 13 L-arginine + 24 L-asparagine + 33 L-serine + 4 L-cysteine + 4 L-histidine + 35 L-isoleucine + 19 L-proline + 31 L-threonine + 3 L-tryptophan + 12 L-tyrosine + 41 L-leucine + 26 L-lysine + 15 L-phenylalanine + 34 L-valine  (cytoplasm)

17986. YPR121W signal peptide recognition
   YPR121W_peptide -> YPR121W_translocate_1  (cytoplasm)

17987. YPR121W signal peptide recognition
   YPR121W_translocate_1 -> YPR121W_translocate_2  (cytoplasm)

17988. Biding of YPR121W-SRPC-SRC to the translocator SEC61C SRCPC and SRC dissociation
   2 H2O + 2 GTP + YPR121W_translocate_2 -> H+ + 2 phosphate + 2 GDP + YPR121W_translocate_3  (cytoplasm)

17989. Biding of YPR121W-SRPC-SRC to the translocator SEC61C alternative SRCPC and SRC dissociation
   2 H2O + 2 GTP + YPR121W_translocate_2 -> H+ + 2 phosphate + 2 GDP + YPR121W_translocate_3  (cytoplasm)

17990. YPR127W folding into c
   YPR127W_peptide -> YPR127W_folding  (cytoplasm)

17991. YPR127W Misfolding
   YPR127W_folding -> YPR127W_misfolding  (cytoplasm)

17992. YPR127W Misfolding
   YPR127W_misfolding -> YPR127W_subunit  (cytoplasm)

17993. r_YPR127W_subunit_degradation
   448 H2O + 448 ATP + YPR127W_subunit -> 448 H+ + 448 phosphate + 26 L-glutamate + 6 L-methionine + 21 L-alanine + 10 L-glutamine + 448 ADP + 20 L-aspartate + 25 L-glycine + 14 L-arginine + 18 L-asparagine + 29 L-serine + 5 L-cysteine + 9 L-histidine + 24 L-isoleucine + 12 L-proline + 16 L-threonine + 4 L-tryptophan + 11 L-tyrosine + 31 L-leucine + 24 L-lysine + 18 L-phenylalanine + 23 L-valine  (cytoplasm)

17994. YPR128C folding into c
   YPR128C_peptide -> YPR128C_folding  (cytoplasm)

17995. YPR128C Misfolding
   YPR128C_folding -> YPR128C_misfolding  (cytoplasm)

17996. YPR128C Misfolding
   YPR128C_misfolding -> YPR128C_subunit  (cytoplasm)

17997. r_YPR128C_subunit_degradation
   426 H2O + 426 ATP + YPR128C_subunit -> 426 H+ + 426 phosphate + 12 L-glutamate + 9 L-methionine + 25 L-alanine + 16 L-glutamine + 426 ADP + 8 L-aspartate + 20 L-glycine + 11 L-arginine + 15 L-asparagine + 31 L-serine + L-cysteine + 5 L-histidine + 20 L-isoleucine + 9 L-proline + 25 L-threonine + 3 L-tryptophan + 11 L-tyrosine + 40 L-leucine + 24 L-lysine + 20 L-phenylalanine + 24 L-valine  (cytoplasm)

17998. YPR138C signal peptide recognition
   YPR138C_peptide -> YPR138C_translocate_1  (cytoplasm)

17999. YPR138C signal peptide recognition
   YPR138C_translocate_1 -> YPR138C_translocate_2  (cytoplasm)

18000. Biding of YPR138C-SRPC-SRC to the translocator SEC61C SRCPC and SRC dissociation
   2 H2O + 2 GTP + YPR138C_translocate_2 -> H+ + 2 phosphate + 2 GDP + YPR138C_translocate_3  (cytoplasm)

18001. Biding of YPR138C-SRPC-SRC to the translocator SEC61C alternative SRCPC and SRC dissociation
   2 H2O + 2 GTP + YPR138C_translocate_2 -> H+ + 2 phosphate + 2 GDP + YPR138C_translocate_3  (cytoplasm)

18002. YPR139C signal peptide recognition
   YPR139C_peptide -> YPR139C_translocate_1  (cytoplasm)

18003. YPR139C signal peptide recognition
   YPR139C_translocate_1 -> YPR139C_translocate_2  (cytoplasm)

18004. Biding of YPR139C-SRPC-SRC to the translocator SEC61C SRCPC and SRC dissociation
   2 H2O + 2 GTP + YPR139C_translocate_2 -> H+ + 2 phosphate + 2 GDP + YPR139C_translocate_3  (cytoplasm)

18005. Biding of YPR139C-SRPC-SRC to the translocator SEC61C alternative SRCPC and SRC dissociation
   2 H2O + 2 GTP + YPR139C_translocate_2 -> H+ + 2 phosphate + 2 GDP + YPR139C_translocate_3  (cytoplasm)

18006. YPR139C_ERNG_NG_OSTC_complex ER N-glycosylation
   Glucose(3)Mannose(9)GlucoseNAc(2)-PP-dolichol + YPR139C -> dolichyl phosphate + YPR139C_G3M9  (endoplasmic reticulum)

18007. YPR139C_ERNG_FLI_NG_Cwh41p_complex ER Glycan trimming I
   H2O + YPR139C_G3M9 -> D-glucose + YPR139C_G2M9  (endoplasmic reticulum)

18008. YPR139C_ERNG_FLII_NG_Rot2p_complex ER Glycan trimming II
   H2O + YPR139C_G2M9 -> D-glucose + YPR139C_G1M9  (endoplasmic reticulum)

18009. YPR139C_ERNG_FLIII_NG_Rot2p_complex ER Glycan trimming III
   H2O + YPR139C_G1M9 -> D-glucose + YPR139C_M9  (endoplasmic reticulum)

18010. YPR139C_ERNG_FLIV_NG_Mns1p_complex ER demanosylation I
   H2O + YPR139C_M9 -> D-mannose + YPR139C_M8  (endoplasmic reticulum)

18011. YPR139C_M8_COPII_TransM_ERGL1B_sec_Sec12p_Sar1p_Sec23p_Sec24p_Bet1p_Bos1p_complex Pre budding complex forming for soluble proteins
   H2O + GTP + YPR139C_M8 -> H+ + phosphate + GDP + YPR139C_M8_COP_coated  (endoplasmic reticulum)

18012. YPR139C M9 ERAD misfold sec Kar2p complex
   8 H2O + 8 ATP + YPR139C_M9 -> 8 H+ + 8 phosphate + 8 ADP + YPR139C_M9_misf  (endoplasmic reticulum)

18013. YPR139C M9 ERAD2B
   YPR139C_M9_misf -> YPR139C_M9_misf_G1  (endoplasmic reticulum)

18014. YPR139C_M9_ER demanosylation_s_ERAD3A_sec_Mns1p_complex
   H2O + YPR139C_M9_misf_G1 -> D-mannose + YPR139C_M9_misf_G2  (endoplasmic reticulum)

18015. YPR139C_M9_ERNG_FL_NG_Htm1p_Pdi1P complex ER demanosylation
   H2O + YPR139C_M9_misf_G2 -> D-mannose + YPR139C_M9_misf_G3  (endoplasmic reticulum)

18016. YPR139C M9 GPImisfoldII
   YPR139C_M9_misf_G3 -> YPR139C_M9_misf_G4  (endoplasmic reticulum)

18017. YPR139C_M9_Survaliancecplx formation of misfoled protein_Yos9p_Hrd3p_Hrd1p_Usa1p_Der1p
   YPR139C_M9_misf_G4 -> YPR139C_M9_misf_G5  (endoplasmic reticulum)

18018. YPR139C M9 cycle accumulation
   YPR139C_M9_misf -> YPR139C_M9_misf2  (endoplasmic reticulum)

18019. YPR139C M9 cycle accumulation sec acc kar2p complex
   80 H2O + 80 ATP + YPR139C_M9_misf2 -> 80 H+ + 80 phosphate + 80 ADP + YPR139C_M9_misfolding_acc  (endoplasmic reticulum)

18020. YPR145W folding into c
   YPR145W_peptide -> YPR145W_folding  (cytoplasm)

18021. YPR145W Misfolding
   YPR145W_folding -> YPR145W_misfolding  (cytoplasm)

18022. YPR145W Misfolding
   YPR145W_misfolding -> YPR145W_subunit  (cytoplasm)

18023. r_YPR145W_subunit_degradation
   743 H2O + 743 ATP + YPR145W_subunit -> 743 H+ + 743 phosphate + 38 L-glutamate + 15 L-methionine + 54 L-alanine + 14 L-glutamine + 743 ADP + 45 L-aspartate + 35 L-glycine + 30 L-arginine + 10 L-asparagine + 36 L-serine + 9 L-cysteine + 19 L-histidine + 40 L-isoleucine + 30 L-proline + 34 L-threonine + 11 L-tryptophan + 23 L-tyrosine + 45 L-leucine + 38 L-lysine + 23 L-phenylalanine + 24 L-valine  (cytoplasm)

18024. YPR156C_Post_translation_PSTA_sec_RAC_complex
   YPR156C_peptide -> YPR156C_translocate_1  (cytoplasm)

18025. YPR156C_Post_translation_PSTA_sec_Ssa1_Ydj1_Snl1_complex
   H2O + ATP + YPR156C_translocate_1 -> H+ + phosphate + ADP + YPR156C_translocate_2  (cytoplasm)

18026. YPR156C_Post_translation_PSTA_sec_SEC61SEC63C_complex
   YPR156C_translocate_2 -> YPR156C_translocate_3  (cytoplasm)

18027. YPR159W signal peptide recognition
   YPR159W_peptide -> YPR159W_translocate_1  (cytoplasm)

18028. YPR159W signal peptide recognition
   YPR159W_translocate_1 -> YPR159W_translocate_2  (cytoplasm)

18029. Biding of YPR159W-SRPC-SRC to the translocator SEC61C SRCPC and SRC dissociation
   2 H2O + 2 GTP + YPR159W_translocate_2 -> H+ + 2 phosphate + 2 GDP + YPR159W_translocate_3  (cytoplasm)

18030. Biding of YPR159W-SRPC-SRC to the translocator SEC61C alternative SRCPC and SRC dissociation
   2 H2O + 2 GTP + YPR159W_translocate_2 -> H+ + 2 phosphate + 2 GDP + YPR159W_translocate_3  (cytoplasm)

18031. YPR159W_ERNG_NG_OSTC_complex ER N-glycosylation
   5 Glucose(3)Mannose(9)GlucoseNAc(2)-PP-dolichol + YPR159W -> 5 dolichyl phosphate + YPR159W_G3M9  (endoplasmic reticulum)

18032. YPR159W_ERNG_FLI_NG_Cwh41p_complex ER Glycan trimming I
   5 H2O + YPR159W_G3M9 -> 5 D-glucose + YPR159W_G2M9  (endoplasmic reticulum)

18033. YPR159W_ERNG_FLII_NG_Rot2p_complex ER Glycan trimming II
   5 H2O + YPR159W_G2M9 -> 5 D-glucose + YPR159W_G1M9  (endoplasmic reticulum)

18034. YPR159W_ERNG_FLIII_NG_Rot2p_complex ER Glycan trimming III
   5 H2O + YPR159W_G1M9 -> 5 D-glucose + YPR159W_M9  (endoplasmic reticulum)

18035. YPR159W_ERNG_FLIV_NG_Mns1p_complex ER demanosylation I
   5 H2O + YPR159W_M9 -> 5 D-mannose + YPR159W_M8  (endoplasmic reticulum)

18036. YPR159W_M8_COPII_TransM_ERGL1B_sec_Sec12p_Sar1p_Sec23p_Sec24p_Bet1p_Bos1p_complex Pre budding complex forming for soluble proteins
   H2O + GTP + YPR159W_M8 -> H+ + phosphate + GDP + YPR159W_M8_COP_coated  (endoplasmic reticulum)

18037. YPR159W M9 ERAD misfold sec Kar2p complex
   18 H2O + 18 ATP + YPR159W_M9 -> 18 H+ + 18 phosphate + 18 ADP + YPR159W_M9_misf  (endoplasmic reticulum)

18038. YPR159W M9 ERAD2B
   YPR159W_M9_misf -> YPR159W_M9_misf_G1  (endoplasmic reticulum)

18039. YPR159W_M9_ER demanosylation_s_ERAD3A_sec_Mns1p_complex
   5 H2O + YPR159W_M9_misf_G1 -> 5 D-mannose + YPR159W_M9_misf_G2  (endoplasmic reticulum)

18040. YPR159W_M9_ERNG_FL_NG_Htm1p_Pdi1P complex ER demanosylation
   5 H2O + YPR159W_M9_misf_G2 -> 5 D-mannose + YPR159W_M9_misf_G3  (endoplasmic reticulum)

18041. YPR159W M9 GPImisfoldII
   YPR159W_M9_misf_G3 -> YPR159W_M9_misf_G4  (endoplasmic reticulum)

18042. YPR159W_M9_Survaliancecplx formation of misfoled protein_Yos9p_Hrd3p_Hrd1p_Usa1p_Der1p
   YPR159W_M9_misf_G4 -> YPR159W_M9_misf_G5  (endoplasmic reticulum)

18043. YPR159W M9 cycle accumulation
   YPR159W_M9_misf -> YPR159W_M9_misf2  (endoplasmic reticulum)

18044. YPR159W M9 cycle accumulation sec acc kar2p complex
   180 H2O + 180 ATP + YPR159W_M9_misf2 -> 180 H+ + 180 phosphate + 180 ADP + YPR159W_M9_misfolding_acc  (endoplasmic reticulum)

18045. YPR160W folding into c
   YPR160W_peptide -> YPR160W_folding  (cytoplasm)

18046. YPR160W Misfolding
   YPR160W_folding -> YPR160W_misfolding  (cytoplasm)

18047. YPR160W Misfolding
   YPR160W_misfolding -> YPR160W_subunit  (cytoplasm)

18048. r_YPR160W_subunit_degradation
   1172 H2O + 1172 ATP + YPR160W_subunit -> 1172 H+ + 1172 phosphate + 66 L-glutamate + 19 L-methionine + 56 L-alanine + 35 L-glutamine + 1172 ADP + 61 L-aspartate + 48 L-glycine + 40 L-arginine + 53 L-asparagine + 53 L-serine + 5 L-cysteine + 19 L-histidine + 61 L-isoleucine + 41 L-proline + 45 L-threonine + 17 L-tryptophan + 36 L-tyrosine + 83 L-leucine + 63 L-lysine + 43 L-phenylalanine + 59 L-valine  (cytoplasm)

18049. YPR167C folding into c
   YPR167C_peptide -> YPR167C_folding  (cytoplasm)

18050. YPR167C Misfolding
   YPR167C_folding -> YPR167C_misfolding  (cytoplasm)

18051. YPR167C Misfolding
   YPR167C_misfolding -> YPR167C_subunit  (cytoplasm)

18052. r_YPR167C_subunit_degradation
   339 H2O + 339 ATP + YPR167C_subunit -> 339 H+ + 339 phosphate + 22 L-glutamate + 4 L-methionine + 15 L-alanine + 15 L-glutamine + 339 ADP + 17 L-aspartate + 13 L-glycine + 8 L-arginine + 11 L-asparagine + 13 L-serine + 2 L-cysteine + 10 L-histidine + 20 L-isoleucine + 10 L-proline + 16 L-threonine + 5 L-tryptophan + 14 L-tyrosine + 25 L-leucine + 22 L-lysine + 11 L-phenylalanine + 9 L-valine  (cytoplasm)